Pyruvate metabolism in Gardnerella vaginalis
Subsystem of 2702.269 (emmamglass/Gardnerella_Pangenome), a genome-scale metabolic model of Gardnerella vaginalis. It holds 4 reactions and 4 genes.
The model file names no subsystems; reactions are grouped by the subsystem or pathway that their identifiers have in BiGG, VMH, KEGG or MetaCyc, so a group may be only a fragment of its pathway.
Identifiers like gvg:HMPREF0421_20976 are KEGG genes, often of other species, which seem to stand in for this genome's matching genes.

- NTP + Pyruvate <=> NDP + Phosphoenolpyruvate + H+ in the cytosol. NTP:pyruvate O2-phosphotransferase (EC 2.7.1.40), encoded by gvg:HMPREF0421_20976.
- H2O + CO2 + Phosphoenolpyruvate <=> Phosphate + Oxaloacetate + H+ in the cytosol. Phosphoenolpyruvate Carboxylase (EC 4.1.1.31), encoded by gvg:HMPREF0421_20155.
- (R)-S-Lactoylglutathione + H2O <=> GSH + D-Lactate + H+ in the cytosol. Glyoxalase Ii (EC 3.1.2.6), encoded by hde:HDEF_2129.
- CoA + Pyruvate <=> Acetyl-CoA + Formate in the cytosol. Pyruvate Formate Lyase (EC 2.3.1.54), encoded by gvg:HMPREF0421_20633.